One subsystem of 1252 (emmaatlls/git_repository_emma), a genome-scale metabolic model of an organism or community that the file does not name: 4 reactions and 2 genes.
The model file names no subsystems; reactions are grouped by the subsystem or pathway that their identifiers have in BiGG, VMH, KEGG or MetaCyc, so a group may be only a fragment of its pathway.

- N-Carbamoyl-beta-alanine + H2O + 2 H+ => Beta-Alanine + CO2 + Ammonium in the cytosol. Beta-ureidopropionase (EC 3.5.1.6), encoded by JKJOLH_01801.
- CTP + H2O + H+ => Ammonium + UTP in the cytosol. DCTP deaminase (EC 3.5.4.13), encoded by JKJOLH_01556.
- DGTP + Uridine => DGDP + H+ + UMP in the cytosol. DGTP:uridine 5'-phosphotransferase (EC 2.7.1.48), no gene assigned.
- Cytosine + Alpha-D-Ribose 1-phosphate <=> Cytidine + Phosphate in the cytosol. Pyrimidine-nucleoside phosphorylase (cytosine) (EC 2.4.2.2), no gene assigned.

Genes: JKJOLH_01801, JKJOLH_01556

Subsystem: Pyrimidine metabolism